Anaplerotic Reactions in Arsenophonus endosymbiont str Hangzhou of Nilaparvata lugens
Subsystem of EMBL GEMs Arsenophonus endosymbiont str Hangzhou of Nilaparvata lugens, a genome-scale metabolic model of Arsenophonus endosymbiont str Hangzhou of Nilaparvata lugens. It holds 6 reactions and 7 genes.
The model file names no subsystems; reactions are grouped by the subsystem or pathway that their identifiers have in BiGG, VMH, KEGG or MetaCyc, so a group may be only a fragment of its pathway.

1. Malate synthase, EC 2.3.3.9
   Acetyl-CoA + Glyoxylate + H2O -> Coenzyme A + H+ + L-Malate  (cytosol)
   Genes: WP_052044996.1

2. Malic enzyme (NADP), EC 1.1.1.40
   L-Malate + Nicotinamide adenine dinucleotide phosphate -> CO2 + Nicotinamide adenine dinucleotide phosphate - reduced + Pyruvate  (cytosol)
   Genes: WP_032114908.1

3. Inorganic diphosphatase, EC 3.6.1.1
   H2O + Diphosphate -> H+ + 2 Phosphate  (cytosol)
   Genes: WP_032114374.1 or WP_032114885.1 or WP_032115463.1

4. Inorganic triphosphatase, EC 3.6.1.25
   H2O + Inorganic triphosphate -> H+ + Phosphate + Diphosphate  (cytosol)
   Genes: WP_032114885.1 or WP_032115463.1

5. Phosphoenolpyruvate carboxylase, EC 4.1.1.31
   CO2 + H2O + Phosphoenolpyruvate -> H+ + Oxaloacetate + Phosphate  (cytosol)
   Genes: WP_032116038.1

6. Phosphoenolpyruvate carboxykinase, EC 4.1.1.49
   ATP + Oxaloacetate -> ADP + CO2 + Phosphoenolpyruvate  (cytosol)
   Genes: WP_032115763.1